210007.7 (emmamglass/PATHGENN): Biosynthesis of unsaturated fatty acids
Organism: Streptococcus mutans UA159
11 reactions and 5 genes.
The model file names no subsystems; reactions are grouped by the subsystem or pathway that their identifiers have in BiGG, VMH, KEGG or MetaCyc, so a group may be only a fragment of its pathway.
The model names genes by KEGG entries, such as rst:ATY39_10555. These are probably homologs, not this organism's own genes.

1. rxn11714 (rxn11714_c), EC 3.1.2.2
   (5Z,8Z,11Z,14Z,17Z)-Icosapentaenoyl-CoA + H2O → CoA + Eicosapentaenoic acid + H+  (cytosol)
   Genes: rst:ATY39_10555 or sper:EW093_07135

2. rxn11717 (rxn11717_c), EC 3.1.2.2
   8,11,14-Icosatrienoyl-CoA + H2O → 8,11,14-Icosatrienoate + CoA + H+  (cytosol)
   Genes: rst:ATY39_10555 or sper:EW093_07135

3. Arachidoyl-Coa Hydrolase (rxn25713_c), EC 3.1.2.2
   Icosanoyl-CoA + H2O → Arachidic acid + CoA + H+  (cytosol)
   Genes: rst:ATY39_10555 or sper:EW093_07135

4. Oleoyl-CoA hydrolase (rxn33702_c), EC 3.1.2.-, 3.1.2.2
   Oleoyl-CoA + H2O → Oleate + CoA + H+  (cytosol)
   Genes: rst:ATY39_10555 or sper:EW093_07135

5. rxn11713 (rxn11713_c), EC 3.1.2.2
   alpha-Linolenoyl-CoA + H2O → Linolenate + CoA + H+  (cytosol)
   Genes: rst:ATY39_10555 or sper:EW093_07135

6. Stearoyl-CoA hydrolase (rxn25709_c), EC 3.1.2.2
   strcoa + H2O → ocdca + CoA + H+  (cytosol)
   Genes: rst:ATY39_10555 or sper:EW093_07135

7. rxn11715 (rxn11715_c), EC 3.1.2.2
   (4Z,7Z,10Z,13Z,16Z,19Z)-Docosahexaenoyl-CoA + H2O → Docosahexaenoic acid + CoA + H+  (cytosol)
   Genes: rst:ATY39_10555 or sper:EW093_07135

8. LINOLEOYL-RXN (rxn37686_c), EC 3.1.2.-, 3.1.2.2
   Linoleoyl-CoA + H2O → Linoleate + CoA + H+  (cytosol)
   Genes: rst:ATY39_10555 or sper:EW093_07135

9. rxn11716 (rxn11716_c), EC 3.1.2.2
   gamma-Linolenoyl-CoA + H2O → Gamolenic acid + CoA + H+  (cytosol)
   Genes: rst:ATY39_10555 or sper:EW093_07135

10. R08183 (rxn33728_c), EC 3.1.2.2
   Arachidonyl-CoA + H2O → Arachidonate + CoA + H+  (cytosol)
   Genes: rst:ATY39_10555 or sper:EW093_07135

11. rxn07573 (rxn07573_c), EC 1.1.1.-
   3-Oxostearoyl-CoA + NADPH + H+ ⇌ 3-Hydroxystearoyl-CoA + NADP  (cytosol)
   Genes: mro:MROS_1987 or smu:SMU_1740 or dwd:DSCW_59070

Genes: rst:ATY39_10555, sper:EW093_07135, mro:MROS_1987, smu:SMU_1740, dwd:DSCW_59070